One subsystem of Path2Models BMID000000140889, a genome-scale metabolic model of Bacillus tusciae (strain DSM 2912 / NBRC 15312 / T2): 1 reaction and 6 genes.
The model assigns no subsystems; reactions are grouped by the KEGG pathway of their KEGG reaction, so a group may be only a fragment of its pathway. Arrows are two-way because the pipeline did not curate directions.

- H(+) + malonyl-CoA(5-) + ADP + phosphate <=> acetyl-CoA(4-) + ATP + bicarbonate in the intracellular. Acetyl-CoA:carbon-dioxide ligase (ADP-forming) (EC 6.4.1.2), encoded by Btus_0297 or Btus_0298 or Btus_0728 or Btus_0729 or Btus_2432 or Btus_2433. KEGG R00742.

Genes: Btus_0297, Btus_0298, Btus_0728, Btus_0729, Btus_2432, Btus_2433

Subsystem: Aflatoxin biosynthesis